749219.3 (emmamglass/PATHGENN): Glycerophospholipid metabolism
Organism: Moraxella catarrhalis RH4
20 reactions and 11 genes.
The model file names no subsystems; reactions are grouped by the subsystem or pathway that their identifiers have in BiGG, VMH, KEGG or MetaCyc, so a group may be only a fragment of its pathway.
Gene identifiers with a prefix, such as lbl:LBL_1850, appear to be sequence matches in KEGG and can belong to other species.

1. Phsophatidyl-L-serine carboxy-lyase, EC 4.1.1.65
   ps_BS + H+ ⇌ Phosphatidylethanolamine + CO2  (cytosol)
   Genes: lbl:LBL_1850 or mct:MCR_0158

2. Phosphatidylethanolamine phosphatidohydrolase, EC 3.1.4.4
   H2O + Phosphatidylethanolamine ⇌ H+ + Aminoethanol + 1,2-diacyl-sn-glycerol 3-phosphate  (cytosol)
   Genes: pfg:AB870_00235

3. Phosphatidylcholine phosphatidohydrolase, EC 3.1.4.4
   Lecithin + H2O ⇌ Choline + H+ + 1,2-diacyl-sn-glycerol 3-phosphate  (cytosol)
   Genes: pfg:AB870_00235

4. CTP:phosphatidate cytidyltransferase, EC 2.7.7.41
   CTP + 1,2-diacyl-sn-glycerol 3-phosphate ⇌ PPi + CDP-diacylglycerol  (cytosol)
   Genes: mct:MCR_0542

5. CDPdiacylglycerol:sn-glycerol-3-phosphate 3-phosphatidyltransferase, EC 2.7.8.5
   Glycerol-3-phosphate + CDP-diacylglycerol ⇌ CMP + H+ + Phosphatidylglycerophosphate  (cytosol)
   Genes: mct:MCR_1649

6. Phosphatidylglycerophosphate phosphohydrolase, EC 3.1.3.27
   Phosphatidylglycerophosphate + H2O ⇌ Phosphate + Phosphatidylglycerol  (cytosol)
   Genes: mct:MCR_1790

7. cardiolipin synthase, EC 2.7.8.-
   2 Phosphatidylglycerol ⇌ Glycerol + Cardiolipin  (cytosol)
   Genes: rpon:G3256_03610

8. Phosphatidylethanolamine 2-acylhydrolase, EC 3.1.1.4
   H2O + Phosphatidylethanolamine ⇌ L-2-Lysophosphatidylethanolamine + Carboxylic acid + H+  (cytosol)
   Genes: mct:MCR_1385

9. L-2-Lysophosphatidylethanolamine aldehydohydrolase, EC 3.1.1.5
   L-1-Lysophosphatidylethanolamine + H2O ⇌ Carboxylic acid + Glycerophosphoethanolamine + H+  (cytosol)
   Genes: magq:MGMAQ_0930

10. 1-Acyl-sn-glycero-3-phosphoethanolamine aldehydohydrolase, EC 3.1.1.5
   L-2-Lysophosphatidylethanolamine + H2O ⇌ Carboxylic acid + H+ + Glycerophosphoethanolamine  (cytosol)
   Genes: magq:MGMAQ_0930

11. 2-Lysophosphatidylcholine Acylhydrolase, EC 3.1.1.5
   2-Lysolecithin + H2O ⇌ Carboxylic acid + H+ + Glycerophosphocholine  (cytosol)
   Genes: magq:MGMAQ_0930

12. Phosphatidylserine 1-acylhydrolase, EC 3.1.1.32
   H2O + ps_BS ⇌ 2-Acyl-sn-glycero-3-phosphoserine + Carboxylic acid + H+  (cytosol)
   Genes: mct:MCR_1385

13. Phosphatidylethanolamine 1-acylhydrolase, EC 3.1.1.32
   H2O + Phosphatidylethanolamine ⇌ Carboxylic acid + H+ + L-1-Lysophosphatidylethanolamine  (cytosol)
   Genes: mct:MCR_1385

14. 2-Acyl-sn-glycero-3-phosphocholine acylhydrolase, EC 3.1.1.5
   3-Lysolecithin + H2O ⇌ Glycerophosphocholine + H+ + Fatty acid  (cytosol)
   Genes: magq:MGMAQ_0930

15. Sn-Glycero-3-Phosphocholine Glycerophosphohydrolase, EC 3.1.4.2, 3.1.4.46
   H2O + Glycerophosphocholine → H+ + Glycerol-3-phosphate + Choline  (cytosol)
   Genes: glp:Glo7428_3320

16. 1.1.1.8-RXN, EC 1.1.1.94
   NAD + Glycerol-3-phosphate ⇌ NADH + H+ + Glycerone-phosphate  (cytosol)
   Genes: mct:MCR_0836

17. Glycerol-3-Phosphate Dehydrogenase (Nad(P)+)-(Nadp), EC 1.1.1.94
   NADP + Glycerol-3-phosphate ⇌ NADPH + H+ + Glycerone-phosphate  (cytosol)
   Genes: mct:MCR_0836

18. Phosphatidylcholine 2-acylhydrolase, EC 3.1.1.4
   H2O + Lecithin ⇌ H+ + 2-Lysolecithin + Fatty acid  (cytosol)
   Genes: mct:MCR_1385

19. Phosphatidylcholine 1-acylhydrolase, EC 3.1.1.32
   H2O + Lecithin ⇌ H+ + 3-Lysolecithin + Fatty acid  (cytosol)
   Genes: mct:MCR_1385

20. Glycerophosphodiester phosphodiesterase (Glycerophosphoethanolamine), EC 3.1.4.2, 3.1.4.46
   H2O + Glycerophosphoethanolamine → H+ + Glycerol-3-phosphate + Aminoethanol  (cytosol)
   Genes: glp:Glo7428_3320

Genes: lbl:LBL_1850, mct:MCR_0158, magq:MGMAQ_0930, rpon:G3256_03610, mct:MCR_1790, pfg:AB870_00235, mct:MCR_1649, glp:Glo7428_3320, mct:MCR_0542, mct:MCR_0836, mct:MCR_1385